Pathway: Styrene degradation - Acetobacter pasteurianus IFO 3283-12
KEGG pathway apg00643
Organism: Acetobacter pasteurianus IFO 3283-12 (Prokaryotes > Bacteria > Alphaproteobacteria > Acetobacter)
Derived from the reference map by orthology, which does not show that the pathway is active here.
Only part of this genome's gene assignments is listed here.
Class: Metabolism > Xenobiotics biodegradation and metabolism

[Reactions]
Lactoyl-CoA => (S)-Lactate. Lactoyl-CoA + Acetate <=> (S)-Lactate + Acetyl-CoA (R05508, EC 2.8.3.1). Catalysed by propionate CoA-transferase: APA12_05650.
Phenylacetaldehyde => Phenylacetic acid. Phenylacetaldehyde + NAD+ + H2O <=> Phenylacetic acid + NADH + H+ (R02536, EC 1.2.1.39). Catalysed by phenylacetaldehyde dehydrogenase: APA12_22090.
Phenylacetonitrile => Phenylacetic acid. Phenylacetonitrile + 2 H2O <=> Phenylacetic acid + Ammonia (R07855, EC 3.5.5.1). Catalysed by nitrilase: APA12_41660.
